267747.3 (emmamglass/PATHGENN): Fructose and mannose metabolism
Organism: Cutibacterium acnes KPA171202
14 reactions and 29 genes.
The model file names no subsystems; reactions are grouped by the subsystem or pathway that their identifiers have in BiGG, VMH, KEGG or MetaCyc, so a group may be only a fragment of its pathway.
Identifiers like pac:PPA2324 are KEGG genes, often of other species, which seem to stand in for this genome's matching genes.

1. D-Allose-6-Phosphate Aldose-Ketose-Isomerase, EC 5.3.1.-
   D-Allose 6-phosphate <=> Allulose 6-phosphate  (cytosol)
   Genes: pac:PPA2324 or pac:PPA1624

2. L-Fucose Aldose-Ketose-Isomerase, EC 5.3.1.25, 5.3.1.3
   L-Fucose <=> L-Fuculose  (cytosol)
   Genes: pav:TIA2EST22_03075 or aos:AXE84_00180

3. Protein-N(pai)-phosphohistidine:sugar N(pai)-phosphotransferase, EC 2.7.1.69
   Sorbitol + Protein N-pros-phosphohistidine <=> D-mannitol-1-phosphate + Protein histidine  (cytosol)
   Genes: pac:PPA1485 or pac:PPA1486 or pac:PPA0355 or pac:PPA1484

4. Protein-N(pai)-phosphohistidine:sugar N(pai)-phosphotransferase, EC 2.7.1.69
   D-Fructose + Protein N-pros-phosphohistidine <=> D-fructose-1-phosphate + Protein histidine  (cytosol)
   Genes: pac:PPA2232 or pac:PPA2233 or pac:PPA0142

5. D-Fructose 1-phosphate D-glyceraldehyde-3-phosphate-lyase, EC 4.1.2.13
   D-fructose-1-phosphate <=> D-Glyceraldehyde + Glycerone-phosphate  (cytosol)
   Genes: pac:PPA2011 or pak:HMPREF0675_5089

6. L-Fuculose-1-Phosphate Lactaldehyde-Lyase, EC 4.1.2.17
   L-Fuculose1-phosphate <=> L-Lactaldehyde + Glycerone-phosphate  (cytosol)
   Genes: tpy:CQ11_03105

7. ATP:D-glyceraldehyde 3-phosphotransferase, EC 2.7.1.28
   ATP + D-Glyceraldehyde <=> ADP + H+ + Glyceraldehyde3-phosphate  (cytosol)
   Genes: pak:HMPREF0675_3688

8. Protein-N(pai)-phosphohistidine:sugar N(pai)-phosphotransferase, EC 2.7.1.69
   D-Mannitol + Protein N-pros-phosphohistidine <=> 1-O-phosphonato-D-mannitol + Protein histidine  (cytosol)
   Genes: dat:HRM2_08670 or pac:PPA0919

9. D-Glucitol:NAD+ 2-oxidoreductase, EC 1.1.1.124, 1.1.1.138, 1.1.1.14
   NAD + Sorbitol <=> NADH + H+ + D-Fructose  (cytosol)
   Genes: pad:TIIST44_04755 or pac:PPA0621 or pac:PPA0918

10. beta-D-Fructan fructohydrolase, EC 3.2.1.80
   Levan + H2O <=> D-Fructose  (cytosol)
   Genes: marf:CJ739_2575

11. D-Mannose 6-phosphate 1,6-phosphomutase, EC 5.4.2.8
   D-Mannose1-phosphate <=> D-mannose-6-phosphate  (cytosol)
   Genes: pac:PPA1723 or acij:JS278_02585

12. D-mannose-6-phosphate aldose-ketose-isomerase, EC 5.3.1.8
   D-mannose-6-phosphate <=> 6-O-phosphonato-beta-D-fructofuranose  (cytosol)
   Genes: pac:PPA0451 or ace:Acel_0467 or pac:PPA0008

13. Diphosphate:Beta-D-Fructose-6-Phosphate 1-Phosphotransferase, EC 2.7.1.90
   6-O-phosphonato-beta-D-fructofuranose + PPi <=> 1,6-di-O-phosphonato-beta-D-fructofuranose + Phosphate + H+  (cytosol)
   Genes: pac:PPA0090 or pac:PPA1090

14. Mannose-1-Phosphate Guanylyltransferase, EC 2.7.7.13
   GTP + D-Mannose1-phosphate => PPi + GDP-mannose  (cytosol)
   Genes: pac:PPA1696

Genes: pac:PPA2324, pac:PPA1624, pac:PPA0090, pac:PPA1090, pac:PPA2232, pac:PPA2233, pac:PPA0142, pac:PPA0451, ace:Acel_0467, pac:PPA0008, pav:TIA2EST22_03075, aos:AXE84_00180, pac:PPA1485, pac:PPA1486, pac:PPA0355, pac:PPA1484, pad:TIIST44_04755, pac:PPA0621, pac:PPA0918, tpy:CQ11_03105, pac:PPA2011, pak:HMPREF0675_5089, pac:PPA1723, acij:JS278_02585, dat:HRM2_08670, pac:PPA0919, marf:CJ739_2575, pak:HMPREF0675_3688, pac:PPA1696